Glyoxylate and dicarboxylate metabolism in Levilactobacillus brevis
Subsystem of Lactobacillus brevis strain JK09 (Tjmoutinho/Lactobacillus), a genome-scale metabolic model of Levilactobacillus brevis. It holds 6 reactions and 7 genes.
The model file names no subsystems; reactions are grouped by the subsystem or pathway that their identifiers have in BiGG, VMH, KEGG or MetaCyc, so a group may be only a fragment of its pathway.

1. (R)-Glycerate:NAD+ oxidoreductase (rxn01280_c), EC 1.1.1.60
   NAD + Glycerate ⇌ NADH + H+ + Tartronate semialdehyde  (cytosol)
   Genes: 1580_._133_._peg_._1982 or 1580_._133_._peg_._1982

2. (R)-Glycerate:NADP+ oxidoreductase (rxn01281_c), EC 1.1.1.60
   NADP + Glycerate ⇌ NADPH + H+ + Tartronate semialdehyde  (cytosol)
   Genes: 1580_._133_._peg_._1982 or 1580_._133_._peg_._1982

3. Glycolate:NADP+ oxidoreductase (rxn00324_c), EC 1.1.1.26, 1.1.1.79
   NADP + Glycolate ⇌ NADPH + Glyoxalate + H+  (cytosol)
   Genes: (1580_._133_._peg_._2599 or 1580_._133_._peg_._442) and (1580_._133_._peg_._2599 or 1580_._133_._peg_._442)

4. Glycolate:NAD+ oxidoreductase (rxn00512_c), EC 1.1.1.26, 1.1.1.29, 1.1.99.14
   NAD + Glycolate ⇌ NADH + Glyoxalate + H+  (cytosol)
   Genes: ((1580_._133_._peg_._2599 or 1580_._133_._peg_._442) and (1580_._133_._peg_._2599 or 1580_._133_._peg_._442)) or (1580_._133_._peg_._2599 or 1580_._133_._peg_._442)

5. 4-hydroxy-2-oxoglutarate glyoxylate-lyase (pyruvate-forming) (rxn00328_c), EC 4.1.3.16, 4.1.3.42
   4-Hydroxy-2-oxoglutarate ⇌ Pyruvate + Glyoxalate  (cytosol)
   Genes: ((1580_._133_._peg_._1338 or 1580_._133_._peg_._200) and (1580_._133_._peg_._1338 or 1580_._133_._peg_._200)) or (1580_._133_._peg_._1338 or 1580_._133_._peg_._200)

6. hydroxypyruvate carboxy-lyase (glycolaldehyde-forming) (rxn01014_c), EC 4.1.1.40
   H+ + Hydroxypyruvate ⇌ CO2 + Glycolaldehyde  (cytosol)
   Genes: 1580_._133_._peg_._2368 or 1580_._133_._peg_._2369